One subsystem of 16bestgem Phytophthora infestans, a genome-scale metabolic model of Phytophthora infestans: 4 reactions and 35 genes.

- 2 hydrogen peroxide → 2 H2O + dioxygen in the cytosol. hydrogen-peroxide:hydrogen-peroxide oxidoreductase, encoded by (PITG_05579T0 and PITG_07143T0 and PITG_05578T0) or (PITG_10166T0) or (PITG_15292T0 and PITG_15248T0) or (PITG_15292T0) or (PITG_15248T0).
- 2 glutathione + hydrogen peroxide → glutathione disulfide + 2 H2O in the cytosol. glutathione peroxidase, encoded by (PITG_17834T0 and PITG_18316T0 and PITG_18311T0 and PITG_18317T0) or (PITG_15491T0 and PITG_04906T0) or (PITG_05380T0 and PITG_05356T0) or (PITG_14641T0) or (PITG_03604T0) or (PITG_18316T0) or (PITG_12949T0) or (PITG_12959T0 and PITG_12958T0) or (PITG_17834T0 and PITG_18311T0 and PITG_18317T0) or (PITG_18315T0) or (PITG_02192T0) or (PITG_12990T0 and PITG_12989T0) or (PITG_13392T0) or (PITG_03229T0 and PITG_03226T0 and PITG_03228T0) or (PITG_00565T0 and PITG_00564T0) or (PITG_07865T0).
- hydrogen peroxide + Fe2+ → hydroxyl radical + OH- + Fe3+ in the cytosol. Fenton reaction, no gene assigned.
- 2 superoxide + 2 H+ → hydrogen peroxide + dioxygen in the cytosol. Superoxide:superoxide oxidoreductase, encoded by (PITG_07048T0) or (PITG_07328T0) or (PITG_15626T0) or (PITG_00257T0) or (PITG_00556T0).

Genes: PITG_05579T0, PITG_07143T0, PITG_05578T0, PITG_10166T0, PITG_15292T0, PITG_15248T0, PITG_17834T0, PITG_18316T0, PITG_18311T0, PITG_18317T0, PITG_15491T0, PITG_04906T0, PITG_05380T0, PITG_05356T0, PITG_14641T0, PITG_03604T0, PITG_12949T0, PITG_12959T0, PITG_12958T0, PITG_18315T0, PITG_02192T0, PITG_12990T0, PITG_12989T0, PITG_13392T0, PITG_03229T0, PITG_03226T0, PITG_03228T0, PITG_00565T0, PITG_00564T0, PITG_07865T0, PITG_07048T0, PITG_07328T0, PITG_15626T0, PITG_00257T0, PITG_00556T0

Subsystem: reactive oxygen species degradation